RNA degradation - Dehalococcoides mccartyi BTF08
KEGG pathway dmc03018
Organism: Dehalococcoides mccartyi BTF08 (Prokaryotes > Bacteria > Chloroflexota > Dehalococcoides)
The steps and any description are KEGG's general ones. This genome's genes are matched to them by orthology.
Class: Genetic Information Processing > Folding, sorting and degradation

Genes
* eno (btf_555): enolase [K01689; EC 4.2.1.11]
* pnp (btf_919): polyribonucleotide nucleotidyltransferase [K00962; EC 2.7.7.8]
* btf_124: ATP-dependent RNA helicase RhlE [K11927; EC 5.6.2.7]
* btf_1285: transcription termination factor Rho [K03628]
* btf_1548: ribonuclease Y [K18682; EC 3.1.-.-]
* btf_404: beta-lactamase domain-containing protein [K12574; EC 3.1.-.-]
* btf_1277: chaperone protein DnaK [K04043]
* btf_1306: chaperonin GroEL [K04077; EC 5.6.1.7]
